One subsystem of Path2Models BMID000000141005, a genome-scale metabolic model of Pseudoxanthomonas spadix (strain BD-a59): 22 reactions and 53 genes.
The model assigns no subsystems; reactions are grouped by the KEGG pathway of their KEGG reaction, so a group may be only a fragment of its pathway. Arrows are two-way because the pipeline did not curate directions.

- H2O + cis-aconitate(3-) <-> isocitrate(3-) in the intracellular. isocitrate hydro-lyase (cis-aconitate-forming) (EC 4.2.1.3), encoded by DSC_08815 or DSC_09465 or DSC_09480. KEGG R01900.
- isocitrate(3-) <-> succinate(2-) + glyoxylate in the intracellular. isocitrate glyoxylate-lyase (succinate-forming) (EC 4.1.3.1), encoded by DSC_00140. KEGG R00479.
- H2O + acetyl-CoA(4-) + glyoxylate <-> H(+) + CoA + (S)-malate in the intracellular. acetyl-CoA:glyoxylate C-acetyltransferase (thioester-hydrolysing, carboxymethyl-forming) (EC 2.3.3.9, 4.1.3.2), encoded by DSC_00145 or MetaCyc_GH5V_3028_MONOMER. KEGG R00472.
- H(+) + NADH(2-) + oxaloacetate <-> NAD(+) + (S)-malate in the intracellular. (S)-malate:NAD+ oxidoreductase (EC 1.1.1.299, 1.1.1.37, 1.1.1.38), encoded by DSC_12665. KEGG R00342.
- glycine + (6S)-5,6,7,8-tetrahydrofolate + NAD(+) <-> NADH(2-) + CO(2) + NH4(+) + (6R)-5,10-methylenetetrahydrofolate in the intracellular. glycine synthase (EC 1.4.4.2, 1.8.1.4, 2.1.2.10), encoded by DSC_05200 or DSC_05195 or MetaCyc_GH5V_847_MONOMER. KEGG R01221.
- H(+) + CO(2) + ferrocytochrome b1 <-> formate + ferricytochrome b1 in the intracellular. Formate:ferricytochrome-b1 oxidoreductase (EC 1.2.2.1), encoded by MetaCyc_GH5V_2611_MONOMER. KEGG R03146.
- H2O + 10-formyltetrahydrofolate(2-) <-> H(+) + formate + (6S)-5,6,7,8-tetrahydrofolate in the intracellular. 10-Formyltetrahydrofolate amidohydrolase (EC 3.5.1.10), encoded by DSC_00825 or MetaCyc_GH5V_3170_MONOMER. KEGG R00944.
- formate + NAD(+) <-> NADH(2-) + CO(2) in the intracellular. Formate:NAD+ oxidoreductase (EC 1.2.1.2), encoded by MetaCyc_GH5V_2609_MONOMER or MetaCyc_GH5V_2611_MONOMER. KEGG R00519.
- (6R)-5,10-methylenetetrahydrofolate + H2O + glycine <-> L-serine + (6S)-5,6,7,8-tetrahydrofolate in the intracellular. 5,10-Methylenetetrahydrofolate:glycine hydroxymethyltransferase (EC 2.1.2.1), encoded by DSC_02770 or DSC_05195 or MetaCyc_GH5V_358_MONOMER or MetaCyc_GH5V_2945_MONOMER. KEGG R00945.
- L-serine + glyoxylate <-> glycine + 3-hydroxypyruvate in the intracellular. L-Serine:glyoxylate aminotransferase (EC 2.6.1.45), encoded by DSC_02770. KEGG R00588.
- H(+) + L-glutamine zwitterion + ADP + phosphate <-> NH4(+) + ATP + L-glutamate in the intracellular. L-Glutamate:ammonia ligase (ADP-forming) (EC 6.3.1.2), encoded by DSC_02050 or DSC_07670 or DSC_07680 or MetaCyc_GH5V_213_MONOMER or MetaCyc_GH5V_1348_MONOMER or MetaCyc_GH5V_1350_MONOMER. KEGG R00253.
- 2 H(+) + 2 reduced ferredoxin + 2-oxoglutarate + L-glutamine zwitterion <-> 2 oxidized ferredoxin + 2 L-glutamate in the intracellular. L-glutamate:ferredoxin oxidoreductase (transaminating) (EC 1.4.7.1), encoded by MetaCyc_GH5V_265_MONOMER or MetaCyc_GH5V_266_MONOMER. KEGG R00021.
- pyruvate + glyoxylate <-> 4-hydroxy-2-oxoglutarate(2-) in the intracellular. 4-hydroxy-2-oxoglutarate glyoxylate-lyase (pyruvate-forming) (EC 4.1.1.3, 4.1.2.14, 4.1.3.16), encoded by DSC_07850. KEGG R00470.
- H2O + cis-aconitate(3-) <-> citrate in the intracellular. citrate hydro-lyase (cis-aconitate-forming) (EC 4.2.1.3, 4.2.1.4), encoded by DSC_08815 or DSC_09465 or DSC_09480 or MetaCyc_GH5V_1577_MONOMER or MetaCyc_GH5V_1713_MONOMER or MetaCyc_GH5V_1716_MONOMER. KEGG R01325.
- H2O + acetyl-CoA(4-) + oxaloacetate <-> H(+) + CoA + citrate in the intracellular. acetyl-CoA:oxaloacetate C-acetyltransferase (thioester-hydrolysing) (EC 2.3.3.1, 2.3.3.3, 4.1.3.7), encoded by DSC_12650 or DSC_13420 or MetaCyc_GH5V_2364_MONOMER or MetaCyc_GH5V_2523_MONOMER. KEGG R00351.
- CoA + acetoacetyl-CoA(4-) <-> 2 acetyl-CoA(4-) in the intracellular. Acetyl-CoA:acetyl-CoA C-acetyltransferase (EC 2.3.1.16, 2.3.1.9), encoded by DSC_02090 or DSC_09720. KEGG R00238.
- H(+) + 3-phospho-D-glycerate + ADP <-> D-glycerate + ATP in the intracellular. ATP:(R)-glycerate 3-phosphotransferase (EC 2.7.1.31), encoded by DSC_13275. KEGG R01514.
- H2O + 2-phosphonatoglycolate(3-) <-> glycolate + phosphate in the intracellular. 2-Phosphoglycolate phosphohydrolase (EC 3.1.3.18), encoded by DSC_08220 or DSC_13115 or DSC_14360 or MetaCyc_GH5V_1459_MONOMER or MetaCyc_GH5V_2712_MONOMER. KEGG R01334.
- H(+) + acetoacetyl-CoA(4-) + NADPH <-> (R)-3-hydroxybutanoyl-CoA(4-) + NADP(+) in the intracellular. (R)-3-Hydroxybutanoyl-CoA:NADP+ oxidoreductase (EC 1.1.1.36), encoded by DSC_08165 or DSC_08360. KEGG R01977.
- H2O + crotonoyl-CoA(4-) <-> (R)-3-hydroxybutanoyl-CoA(4-) in the intracellular. (3R)-3-Hydroxybutanoyl-CoA hydro-lyase (EC 1.1.1.36, 4.2.1.55), encoded by DSC_10910 or MetaCyc_GH5V_2000_MONOMER. KEGG R03027.
- 2 H(+) + 3-phospho-D-glycerate + 2-phosphonatoglycolate(3-) <-> D-ribulose 1,5-bisphosphate(4-) + dioxygen in the intracellular. D-Ribulose 1,5-bisphosphate oxygenase (EC 4.1.1.-, 4.1.1.39), encoded by DSC_06955. KEGG R03140.
- 2 H2O + dioxygen <-> 2 hydrogen peroxide in the intracellular. hydrogen-peroxide:hydrogen-peroxide oxidoreductase (EC 1.11.1.21, 1.11.1.6), encoded by DSC_00855 or DSC_07350 or MetaCyc_GH5V_1137_MONOMER or MetaCyc_GH5V_1284_MONOMER or MetaCyc_GH5V_1983_MONOMER or MetaCyc_GH5V_2615_MONOMER or MetaCyc_GH5V_3176_MONOMER. KEGG R00009.

Genes: DSC_08815, DSC_09465, DSC_09480, MetaCyc_GH5V_1577_MONOMER, MetaCyc_GH5V_1713_MONOMER, MetaCyc_GH5V_1716_MONOMER, DSC_12650, DSC_13420, MetaCyc_GH5V_2364_MONOMER, MetaCyc_GH5V_2523_MONOMER, DSC_12665, DSC_02090, DSC_09720, DSC_02050, DSC_07670, DSC_07680, MetaCyc_GH5V_213_MONOMER, MetaCyc_GH5V_1348_MONOMER, MetaCyc_GH5V_1350_MONOMER, DSC_13275, DSC_02770, DSC_05195, MetaCyc_GH5V_358_MONOMER, MetaCyc_GH5V_2945_MONOMER, DSC_00145, MetaCyc_GH5V_3028_MONOMER, DSC_07850, DSC_00140, DSC_00825, MetaCyc_GH5V_3170_MONOMER, DSC_08220, DSC_13115, DSC_14360, MetaCyc_GH5V_1459_MONOMER, MetaCyc_GH5V_2712_MONOMER, DSC_08165, DSC_08360, DSC_10910, MetaCyc_GH5V_2000_MONOMER, DSC_05200, MetaCyc_GH5V_847_MONOMER, DSC_00855, DSC_07350, MetaCyc_GH5V_1137_MONOMER, MetaCyc_GH5V_1284_MONOMER, MetaCyc_GH5V_1983_MONOMER, MetaCyc_GH5V_2615_MONOMER, MetaCyc_GH5V_3176_MONOMER, DSC_06955, MetaCyc_GH5V_265_MONOMER, MetaCyc_GH5V_266_MONOMER, MetaCyc_GH5V_2611_MONOMER, MetaCyc_GH5V_2609_MONOMER

Subsystem: Glyoxylate and dicarboxylate metabolism